AGORA2 Escherichia coli TX1999: Glycolysis/gluconeogenesis
Organism: Escherichia coli TX1999
33 reactions and 44 genes.

reaction | equation | compartment | EC | gene rule | PMID
6PHBG: 6-phospho-beta-glucosidase | H2O + Salicin 6-phosphate => 2-(Hydroxymethyl)phenol + D-Glucose 6-phosphate | cytosol | 3.2.1.86 | BC80_RS16445 or BC80_RS08590 or BC80_RS04345 | -
G6PI: alpha-D-Glucose 6-phosphate ketol-isomerase | D-Glucose 6-phosphate <=> beta-D-glucose 6-phosphate | cytosol | 5.3.1.9 | BC80_RS02605 | -
G6PI3: beta-D-Glucose 6-phosphate ketol-isomerase | beta-D-glucose 6-phosphate <=> D-Fructose 6-phosphate | cytosol | 5.3.1.9 | BC80_RS02605 | -
PFK: Phosphofructokinase | ATP + D-Fructose 6-phosphate => ADP + D-Fructose 1,6-bisphosphate + H+ | cytosol | 2.7.1.11 | 670903.3.1871_23.peg or 670903.3.4525_22.peg | -
FBA: Fructose-Bisphosphate Aldolase | D-Fructose 1,6-bisphosphate <=> Dihydroxyacetone phosphate + Glyceraldehyde 3-phosphate | cytosol | 4.1.2.13 | 670903.3.2454_4.peg or 670903.3.3346_5.peg | -
TPI: Triose-Phosphate Isomerase | Dihydroxyacetone phosphate <=> Glyceraldehyde 3-phosphate | cytosol | 5.3.1.1 | 670903.3.4529_45.peg | -
GAPD: Glyceraldehyde-3-Phosphate Dehydrogenase | Glyceraldehyde 3-phosphate + NAD+ + phosphate <=> 3-Phospho-D-glyceroyl phosphate + H+ + NADH | cytosol | 1.2.1.12, 1.2.1.59 | 670903.3.1415_11.peg or 670903.3.1949_11.peg or 670903.3.1950_11.peg | -
ACYP: Acylphosphatase | 3-Phospho-D-glyceroyl phosphate + H2O => 3-Phospho-D-glycerate + H+ + phosphate | cytosol | 3.6.1.7 | BC80_RS18890 | -
PGK: Phosphoglycerate Kinase | 3-Phospho-D-glycerate + ATP <=> 3-Phospho-D-glyceroyl phosphate + ADP | cytosol | 2.7.2.3 | 670903.3.3347_30.peg | -
PGM: Phosphoglycerate Mutase | D-Glycerate 2-phosphate <=> 3-Phospho-D-glycerate | cytosol | 5.4.2.1, 5.4.2.11, 5.4.2.12 | 670903.3.4131_34.peg or 670903.3.5089_33.peg or 670903.3.749_33.peg | -
FBP: Fructose-Bisphosphatase | D-Fructose 1,6-bisphosphate + H2O => D-Fructose 6-phosphate + phosphate | cytosol | 3.1.3.11 | 670903.3.3356_10.peg or 670903.3.4535_10.peg or 670903.3.4875_8.peg | -
PGI: Glucose-6-Phosphate Isomerase | D-Glucose 6-phosphate <=> D-Fructose 6-phosphate | cytosol | 5.3.1.9 | 670903.3.4644_27.peg | -
PGMT2: phosphoglucomutase | beta D-Glucose 1-phosphate <=> beta-D-glucose 6-phosphate | cytosol | 5.4.2.2 | BC80_RS17335 | -
PGMT: Phosphoglucomutase | D-Glucose 1-phosphate <=> D-Glucose 6-phosphate | cytosol | 5.4.2.2, 5.4.2.5, 5.4.2.8 | BC80_RS20220 | -
6PHBG2: Salicin 6 phosphate glucohydrolase | H2O + Salicin 6-phosphate => 2-(Hydroxymethyl)phenol + beta-D-glucose 6-phosphate | cytosol | 3.2.1.86 | BC80_RS09510 or (BC80_RS04345 or BC80_RS16445 or BC80_RS08590) | -
AB6PGH: Arbutin 6-phosphate glucohydrolase | Arbutin 6-phosphate + H2O => D-Glucose 6-phosphate + Hydroquinone | cytosol | 3.2.1.86 | BC80_RS04345 or BC80_RS16445 or BC80_RS08590 | -
AB6PGH2: Arbutin 6-phosphate glucohydrolase | Arbutin 6-phosphate + H2O => beta-D-glucose 6-phosphate + Hydroquinone | cytosol | 3.2.1.86 | BC80_RS09510 or (BC80_RS04345 or BC80_RS08590 or BC80_RS16445) | -
ACS: Acetyl Coenzyme A Synthetase | Acetate + ATP + CoA => Acetyl-CoA + AMP + Diphosphate | cytosol | 6.2.1.1 | BC80_RS02385 | -
PDHbr: pyruvate dehydrogenase (dihydrolipoamide) reversible | S-Acetyldihydrolipoamide + CoA <=> Acetyl-CoA + dihydrolipoamide | cytosol | 2.3.1.12 | BC80_RS22945 | -
PDHc: pyruvate dehydrogenase (dihydrolipoamide dehydrogenase) | dihydrolipoamide + NAD+ => H+ + lipoamide + NADH | cytosol | 1.8.1.4 | BC80_RS22940 or BC80_RS22940 or BC80_RS21990 | -
ALCD2x: alcohol dehydrogenase (ethanol) | Ethanol + NAD+ <=> Acetaldehyde + H+ + NADH | cytosol | 1.1.1.1, 1.1.1.71 | BC80_RS00565 or BC80_RS16715 or BC80_RS21895 or BC80_RS15470 or BC80_RS01385 | -
BGLA1: 6-phospho-beta-glucosidase | 6-Phospho-beta-D-glucosyl-(1,4)-D-glucose + H2O => D-Glucose 6-phosphate + D-glucose | cytosol | 3.2.1.86 | BC80_RS04345 or BC80_RS08590 or BC80_RS16445 | -
GALM1r: aldose 1-epimerase (glucose), reversible | beta D-glucose <=> D-glucose | cytosol | 5.1.3.3 | BC80_RS19925 | -
HEX1: Hexokinase (D-Glucose:ATP) | ATP + D-glucose => ADP + D-Glucose 6-phosphate + H+ | cytosol | 2.7.1.1, 2.7.1.2 | BC80_RS11160 | -
ENO: Enolase | D-Glycerate 2-phosphate <=> H2O + Phosphoenolpyruvate | cytosol | 4.2.1.11 | 670903.3.3179_3.peg | -
PYK: Pyruvate Kinase | ADP + H+ + Phosphoenolpyruvate => ATP + Pyruvate | cytosol | 2.7.1.40 | 670903.3.1823_36.peg or 670903.3.2031_36.peg | -
LDH_L: L-Lactate Dehydrogenase | L-lactate + NAD+ <=> H+ + NADH + Pyruvate | cytosol | 1.1.1.27 | BC80_RS04975 | -
PPS: phosphoenolpyruvate synthase | ATP + H2O + Pyruvate => AMP + 2 H+ + Phosphoenolpyruvate + phosphate | cytosol | 2.7.9.2 | BC80_RS15070 | -
FRUK: fructose-1-phosphate kinase | ATP + D-Fructose 1-phosphate => ADP + D-Fructose 1,6-bisphosphate + H+ | cytosol | 2.7.1.56 | unknown gene and BC80_RS12180 | -
G1PPi: Glucose-1-phosphatase, irreversible | D-Glucose 1-phosphate + H2O => D-glucose + phosphate | cytosol | - | BC80_RS18725 | -
GLGC: glucose-1-phosphate adenylyltransferase | ATP + D-Glucose 1-phosphate + H+ => ADP alpha-D-glucoside(2-) + Diphosphate | cytosol | 2.7.7.27 | unknown gene and BC80_RS05800 | -
HEXb: ATPD-glucose 6-phosphotransferase | ATP + beta D-glucose => ADP + beta-D-glucose 6-phosphate + H+ | cytosol | 2.7.1.1 | BC80_RS11160 | -
PFK_2: Phosphofructokinase | ATP + D-Tagatose 6-phosphate => ADP + H+ + D-Tagatose 1,6-biphosphate | cytosol | 2.7.1.11 | (unknown gene and BC80_RS12180) or BC80_RS03225 | -